One subsystem of SRR9206008.asm1 (Gibbons-Lab/2021_microbiome_course_data), a genome-scale metabolic model of an organism or community that the file does not name: 27 reactions and 38 genes.
The model file names no subsystems; reactions are grouped by the subsystem or pathway that their identifiers have in BiGG, VMH, KEGG or MetaCyc, so a group may be only a fragment of its pathway.

1. ATP synthase (four protons for one ATP) (periplasm), EC 3.6.3.14
   ADP [cytosol] + 4 H+ [periplasm] + Phosphate [cytosol] <=> ATP [cytosol] + H2O [cytosol] + 3 H+ [cytosol]
   Genes: (k141_73_114 and k141_73_115) or (k141_73_115 and k141_73_122) or (k141_73_115 and k141_73_119 and k141_73_122) or (k141_73_115 and k141_73_117 and k141_73_119 and k141_73_122)

2. Calcium transport via ABC system, EC 3.6.3.8
   ATP [cytosol] + Calcium [extracellular space] + H2O [cytosol] => ADP [cytosol] + Calcium [cytosol] + H+ [cytosol] + Phosphate [cytosol]
   Genes: k141_4_15

3. Cytochrome oxidase bd (ubiquinol-8: 2 protons)
   2 H+ [cytosol] + 0.5 O2 [cytosol] + Ubiquinol-8 [cytosol] => H2O [cytosol] + 2 H+ [extracellular space] + Ubiquinone-8 [cytosol]
   Genes: k141_73_438

4. Cytochrome oxidase bd (ubiquinol-8: 2 protons) (periplasm)
   2 H+ [cytosol] + 0.5 O2 [cytosol] + Ubiquinol-8 [cytosol] => H2O [cytosol] + 2 H+ [periplasm] + Ubiquinone-8 [cytosol]
   Genes: k141_73_438

5. Hydrogenase (ubiquinone-8: 2 protons) (periplasm)
   Hydrogen [cytosol] + 2 H+ [cytosol] + Ubiquinone-8 [cytosol] => 2 H+ [periplasm] + Ubiquinol-8 [cytosol]
   Genes: k141_33_187

6. D-lactate dehydrogenase
   D-Lactate + Ubiquinone-8 => Pyruvate + Ubiquinol-8  (cytosol)
   Genes: k141_45_205

7. Pyruvate oxidase
   H2O + Pyruvate + Ubiquinone-8 => Acetate + CO2 + Ubiquinol-8  (cytosol)
   Genes: k141_41_42

8. L-Lactate dehydrogenase (ubiquinone), EC 1.1.2.3
   L-Lactate + Ubiquinone-8 => Pyruvate + Ubiquinol-8  (cytosol)
   Genes: k141_53_144

9. NADH dehydrogenase (ubiquinone-8 & 3 protons) (periplasm), EC 1.6.5.3
   4 H+ [cytosol] + NADH [cytosol] + Ubiquinone-8 [cytosol] => 3 H+ [periplasm] + NAD+ [cytosol] + Ubiquinol-8 [cytosol]
   Genes: (k141_33_181 and k141_33_183 and k141_33_185 and k141_33_186 and k141_33_187 and k141_33_188) or (k141_33_179 and k141_33_181 and k141_33_182 and k141_33_183 and k141_33_186 and k141_33_187 and k141_33_188) or (k141_33_179 and k141_33_181 and k141_33_183 and k141_33_185 and k141_33_186 and k141_33_187 and k141_33_188)

10. NADH dehydrogenase (demethylmenaquinone-8 & 3 protons) (periplasm), EC 1.6.5.3
   2-Demethylmenaquinone 8 [cytosol] + 4 H+ [cytosol] + NADH [cytosol] => 2-Demethylmenaquinol 8 [cytosol] + 3 H+ [periplasm] + NAD+ [cytosol]
   Genes: (k141_33_181 and k141_33_183 and k141_33_185 and k141_33_186 and k141_33_187 and k141_33_188) or (k141_33_179 and k141_33_181 and k141_33_183 and k141_33_185 and k141_33_186 and k141_33_187 and k141_33_188)

11. NADH dehydrogenase (ubiquinone-8 )
   H+ + NADH + Ubiquinone-8 => NAD+ + Ubiquinol-8  (cytosol)
   Genes: k141_33_179 or k141_68_48 or (k141_33_180 and k141_33_181 and k141_33_183 and k141_33_185 and k141_33_186 and k141_33_187)

12. NADH dehydrogenase (demethylmenaquinone-8 & 0 protons)
   2-Demethylmenaquinone 8 + H+ + NADH => 2-Demethylmenaquinol 8 + NAD+  (cytosol)
   Genes: k141_68_48 or (k141_33_181 and k141_33_185 and k141_33_186 and k141_33_187 and k141_33_188) or (k141_33_180 and k141_33_181 and k141_33_183 and k141_33_185 and k141_33_186 and k141_33_187)

13. NAD transhydrogenase, EC 1.6.1.1, 1.6.1.2, 1.6.1.3
   NAD+ + NADPH => NADH + NADP+  (cytosol)
   Genes: k141_29_21 or k141_29_35

14. Nitrite Reductase (NADH), EC 1.7.1.15, 1.7.1.4
   5 H+ + 3 NADH + Nitrite => 2 H2O + 3 NAD+ + Ammonium  (cytosol)
   Genes: k141_45_79

15. Polyphosphate kinase
   ATP + Phosphate => ADP + Diphosphate  (cytosol)
   Genes: k141_34_84 or k141_41_57 or k141_53_250

16. Polyphosphate kinase
   ATP + Diphosphate => ADP + Inorganic triphosphate  (cytosol)
   Genes: k141_34_84 or k141_41_57 or k141_53_250

17. Quinol monooxygenase (Ubiquinol-8)
   2 O2 + Ubiquinol-8 => 2 H+ + 2 Superoxide anion + Ubiquinone-8  (cytosol)

18. Succinate dehyrdogenase
   FADH2 + Ubiquinone-8 => FAD + Ubiquinol-8  (cytosol)
   Genes: k141_41_27

19. Succinate dehydrogenase (irreversible)
   Ubiquinone-8 + Succinate => Fumarate + Ubiquinol-8  (cytosol)
   Genes: k141_1_52 or (k141_1_109 and k141_1_52)

20. NAD(P) transhydrogenase (periplasm), EC 1.6.1.1
   2 H+ [periplasm] + NADH [cytosol] + NADP+ [cytosol] => 2 H+ [cytosol] + NAD+ [cytosol] + NADPH [cytosol]
   Genes: k141_29_35

21. Thioredoxin reductase (NADPH), EC 1.6.4.5, 1.8.1.9
   H+ + NADPH + Oxidized thioredoxin => NADP+ + Reduced thioredoxin  (cytosol)
   Genes: k141_23_73 or k141_29_187 or k141_33_43 or k141_34_58 or k141_49_251 or (k141_23_73 and k141_33_43) or (k141_23_73 and k141_49_251) or (k141_23_73 and k141_29_160 and k141_33_43)

22. Cytochrome oxidase bd (menaquinol-8: 2 protons) (periplasm)
   2 H+ [cytosol] + Menaquinol 8 [cytosol] + 0.5 O2 [cytosol] => H2O [cytosol] + 2 H+ [periplasm] + Menaquinone 8 [cytosol]
   Genes: k141_73_438 or (k141_49_332 and k141_73_176 and k141_73_438)

23. L-Lactate dehydrogenase (menaquinone), EC 1.1.2.3
   L-Lactate + Menaquinone 8 => Menaquinol 8 + Pyruvate  (cytosol)
   Genes: k141_53_144

24. Trithionate Reductase
   Menaquinol 8 [cytosol] + Trithionate [periplasm] => 4 H+ [cytosol] + Menaquinone 8 [cytosol] + Sulfite [periplasm] + Thiosulfate [periplasm]

25. NADH dehydrogenase (menaquinone-8 & 0 protons)
   H+ + Menaquinone 8 + NADH => Menaquinol 8 + NAD+  (cytosol)
   Genes: k141_68_48 or (k141_33_181 and k141_33_185 and k141_33_186 and k141_33_187 and k141_33_188) or (k141_33_180 and k141_33_181 and k141_33_183 and k141_33_185 and k141_33_186 and k141_33_187)

26. NADH dehydrogenase (menaquinone-8 & 3 protons) (periplasm), EC 1.6.5.3
   4 H+ [cytosol] + Menaquinone 8 [cytosol] + NADH [cytosol] => 3 H+ [periplasm] + Menaquinol 8 [cytosol] + NAD+ [cytosol]
   Genes: (k141_33_181 and k141_33_183 and k141_33_185 and k141_33_186 and k141_33_187 and k141_33_188) or (k141_33_179 and k141_33_181 and k141_33_183 and k141_33_185 and k141_33_186 and k141_33_187 and k141_33_188)

27. NADPH Quinone Reductase (Menaquinone-8)
   H+ + Menaquinone 8 + NADPH => Menaquinol 8 + NADP+  (cytosol)
   Genes: k141_23_98

Subsystem: Oxidative Phosphorylation